Diacylglycerol O-acyltransferase (Diacylglycerol O-acyltransferase 1, DGAT1, UniProt O75907) (part 76 of 91)

Organism: Homo sapiens

Reactions catalysed:
DG(a-21:0/i-19:0/0:0) + Isodocosanoyl-CoA => TG(a-21:0/i-19:0/i-22:0) + Coenzyme A
DG(a-21:0/i-19:0/0:0) + Isotetracosanoyl-CoA => TG(a-21:0/i-19:0/i-24:0) + Coenzyme A
DG(a-21:0/i-20:0/0:0) + Decanoyl-CoA => TG(a-21:0/i-20:0/10:0) + Coenzyme A
DG(a-21:0/i-20:0/0:0) + Lauroyl-CoA => TG(a-21:0/i-20:0/12:0) + Coenzyme A
DG(a-21:0/i-20:0/0:0) + Tridecanoyl-CoA => TG(a-21:0/i-20:0/13:0) + Coenzyme A
DG(a-21:0/i-20:0/0:0) + Tetradecanoyl-CoA  => TG(a-21:0/i-20:0/14:0) + Coenzyme A
DG(a-21:0/i-20:0/0:0) + Pentadecanoyl-CoA => TG(a-21:0/i-20:0/15:0) + Coenzyme A
DG(a-21:0/i-20:0/0:0) + Palmityl-CoA => TG(a-21:0/i-20:0/16:0) + Coenzyme A
DG(a-21:0/i-20:0/0:0) + Heptadecanoyl-CoA => TG(a-21:0/i-20:0/17:0) + Coenzyme A
DG(a-21:0/i-20:0/0:0) + Stearoyl-CoA => TG(a-21:0/i-20:0/18:0) + Coenzyme A
DG(a-21:0/i-20:0/0:0) + Nonadecanoyl-CoA => TG(a-21:0/i-20:0/19:0) + Coenzyme A
DG(a-21:0/i-20:0/0:0) + Eicosanoyl-CoA => TG(a-21:0/i-20:0/20:0) + Coenzyme A
DG(a-21:0/i-20:0/0:0) + Heneicosanoyl-CoA => TG(a-21:0/i-20:0/21:0) + Coenzyme A
DG(a-21:0/i-20:0/0:0) + Docosanoyl-CoA => TG(a-21:0/i-20:0/22:0) + Coenzyme A
DG(a-21:0/i-20:0/0:0) + Octanoyl-CoA => TG(a-21:0/i-20:0/8:0) + Coenzyme A
DG(a-21:0/i-20:0/0:0) + Anteisotridecanoyl-CoA => TG(a-21:0/i-20:0/a-13:0) + Coenzyme A
DG(a-21:0/i-20:0/0:0) + Anteisopentadecanoyl-CoA => TG(a-21:0/i-20:0/a-15:0) + Coenzyme A
DG(a-21:0/i-20:0/0:0) + Anteisoheptadecanoyl-CoA => TG(a-21:0/i-20:0/a-17:0) + Coenzyme A
DG(a-21:0/i-20:0/0:0) + Anteisopentacosanoyl-CoA => TG(a-21:0/i-20:0/a-25:0) + Coenzyme A
DG(a-21:0/i-20:0/0:0) + Isododecanoyl-CoA => TG(a-21:0/i-20:0/i-12:0) + Coenzyme A
DG(a-21:0/i-20:0/0:0) + Isotridecanoyl-CoA => TG(a-21:0/i-20:0/i-13:0) + Coenzyme A
DG(a-21:0/i-20:0/0:0) + Isotetradecanoyl-CoA => TG(a-21:0/i-20:0/i-14:0) + Coenzyme A
DG(a-21:0/i-20:0/0:0) + Isopentadecanoyl-CoA => TG(a-21:0/i-20:0/i-15:0) + Coenzyme A
DG(a-21:0/i-20:0/0:0) + Isohexadecanoyl-CoA => TG(a-21:0/i-20:0/i-16:0) + Coenzyme A
DG(a-21:0/i-20:0/0:0) + Isoheptadecanoyl-CoA => TG(a-21:0/i-20:0/i-17:0) + Coenzyme A
DG(a-21:0/i-20:0/0:0) + Isooctadecanoyl-CoA => TG(a-21:0/i-20:0/i-18:0) + Coenzyme A
DG(a-21:0/i-20:0/0:0) + Isononadecanoyl-CoA => TG(a-21:0/i-20:0/i-19:0) + Coenzyme A
DG(a-21:0/i-20:0/0:0) + Isoeicosanoyl-CoA => TG(a-21:0/i-20:0/i-20:0) + Coenzyme A
DG(a-21:0/i-20:0/0:0) + Isoheneicosanoyl-CoA => TG(a-21:0/i-20:0/i-21:0) + Coenzyme A
DG(a-21:0/i-20:0/0:0) + Isodocosanoyl-CoA => TG(a-21:0/i-20:0/i-22:0) + Coenzyme A
DG(a-21:0/i-20:0/0:0) + Isotetracosanoyl-CoA => TG(a-21:0/i-20:0/i-24:0) + Coenzyme A
DG(a-21:0/i-21:0/0:0) + Decanoyl-CoA => TG(a-21:0/i-21:0/10:0) + Coenzyme A
DG(a-21:0/i-21:0/0:0) + Lauroyl-CoA => TG(a-21:0/i-21:0/12:0) + Coenzyme A
DG(a-21:0/i-21:0/0:0) + Tridecanoyl-CoA => TG(a-21:0/i-21:0/13:0) + Coenzyme A
DG(a-21:0/i-21:0/0:0) + Tetradecanoyl-CoA  => TG(a-21:0/i-21:0/14:0) + Coenzyme A
DG(a-21:0/i-21:0/0:0) + Pentadecanoyl-CoA => TG(a-21:0/i-21:0/15:0) + Coenzyme A
DG(a-21:0/i-21:0/0:0) + Palmityl-CoA => TG(a-21:0/i-21:0/16:0) + Coenzyme A
DG(a-21:0/i-21:0/0:0) + Heptadecanoyl-CoA => TG(a-21:0/i-21:0/17:0) + Coenzyme A
DG(a-21:0/i-21:0/0:0) + Stearoyl-CoA => TG(a-21:0/i-21:0/18:0) + Coenzyme A
DG(a-21:0/i-21:0/0:0) + Nonadecanoyl-CoA => TG(a-21:0/i-21:0/19:0) + Coenzyme A
DG(a-21:0/i-21:0/0:0) + Eicosanoyl-CoA => TG(a-21:0/i-21:0/20:0) + Coenzyme A
DG(a-21:0/i-21:0/0:0) + Heneicosanoyl-CoA => TG(a-21:0/i-21:0/21:0) + Coenzyme A
DG(a-21:0/i-21:0/0:0) + Docosanoyl-CoA => TG(a-21:0/i-21:0/22:0) + Coenzyme A
DG(a-21:0/i-21:0/0:0) + Octanoyl-CoA => TG(a-21:0/i-21:0/8:0) + Coenzyme A
DG(a-21:0/i-21:0/0:0) + Anteisotridecanoyl-CoA => TG(a-21:0/i-21:0/a-13:0) + Coenzyme A
DG(a-21:0/i-21:0/0:0) + Anteisopentadecanoyl-CoA => TG(a-21:0/i-21:0/a-15:0) + Coenzyme A
DG(a-21:0/i-21:0/0:0) + Anteisoheptadecanoyl-CoA => TG(a-21:0/i-21:0/a-17:0) + Coenzyme A
DG(a-21:0/i-21:0/0:0) + Anteisopentacosanoyl-CoA => TG(a-21:0/i-21:0/a-25:0) + Coenzyme A
DG(a-21:0/i-21:0/0:0) + Isododecanoyl-CoA => TG(a-21:0/i-21:0/i-12:0) + Coenzyme A
DG(a-21:0/i-21:0/0:0) + Isotridecanoyl-CoA => TG(a-21:0/i-21:0/i-13:0) + Coenzyme A
DG(a-21:0/i-21:0/0:0) + Isotetradecanoyl-CoA => TG(a-21:0/i-21:0/i-14:0) + Coenzyme A
DG(a-21:0/i-21:0/0:0) + Isopentadecanoyl-CoA => TG(a-21:0/i-21:0/i-15:0) + Coenzyme A
DG(a-21:0/i-21:0/0:0) + Isohexadecanoyl-CoA => TG(a-21:0/i-21:0/i-16:0) + Coenzyme A
DG(a-21:0/i-21:0/0:0) + Isoheptadecanoyl-CoA => TG(a-21:0/i-21:0/i-17:0) + Coenzyme A
DG(a-21:0/i-21:0/0:0) + Isooctadecanoyl-CoA => TG(a-21:0/i-21:0/i-18:0) + Coenzyme A
DG(a-21:0/i-21:0/0:0) + Isononadecanoyl-CoA => TG(a-21:0/i-21:0/i-19:0) + Coenzyme A
DG(a-21:0/i-21:0/0:0) + Isoeicosanoyl-CoA => TG(a-21:0/i-21:0/i-20:0) + Coenzyme A
DG(a-21:0/i-21:0/0:0) + Isoheneicosanoyl-CoA => TG(a-21:0/i-21:0/i-21:0) + Coenzyme A
DG(a-21:0/i-21:0/0:0) + Isodocosanoyl-CoA => TG(a-21:0/i-21:0/i-22:0) + Coenzyme A
DG(a-21:0/i-21:0/0:0) + Isotetracosanoyl-CoA => TG(a-21:0/i-21:0/i-24:0) + Coenzyme A
DG(a-21:0/i-22:0/0:0) + Decanoyl-CoA => TG(a-21:0/i-22:0/10:0) + Coenzyme A
DG(a-21:0/i-22:0/0:0) + Lauroyl-CoA => TG(a-21:0/i-22:0/12:0) + Coenzyme A
DG(a-21:0/i-22:0/0:0) + Tridecanoyl-CoA => TG(a-21:0/i-22:0/13:0) + Coenzyme A
DG(a-21:0/i-22:0/0:0) + Tetradecanoyl-CoA  => TG(a-21:0/i-22:0/14:0) + Coenzyme A
DG(a-21:0/i-22:0/0:0) + Pentadecanoyl-CoA => TG(a-21:0/i-22:0/15:0) + Coenzyme A
DG(a-21:0/i-22:0/0:0) + Palmityl-CoA => TG(a-21:0/i-22:0/16:0) + Coenzyme A
DG(a-21:0/i-22:0/0:0) + Heptadecanoyl-CoA => TG(a-21:0/i-22:0/17:0) + Coenzyme A
DG(a-21:0/i-22:0/0:0) + Stearoyl-CoA => TG(a-21:0/i-22:0/18:0) + Coenzyme A
DG(a-21:0/i-22:0/0:0) + Nonadecanoyl-CoA => TG(a-21:0/i-22:0/19:0) + Coenzyme A
DG(a-21:0/i-22:0/0:0) + Eicosanoyl-CoA => TG(a-21:0/i-22:0/20:0) + Coenzyme A
DG(a-21:0/i-22:0/0:0) + Heneicosanoyl-CoA => TG(a-21:0/i-22:0/21:0) + Coenzyme A
DG(a-21:0/i-22:0/0:0) + Docosanoyl-CoA => TG(a-21:0/i-22:0/22:0) + Coenzyme A
DG(a-21:0/i-22:0/0:0) + Octanoyl-CoA => TG(a-21:0/i-22:0/8:0) + Coenzyme A
DG(a-21:0/i-22:0/0:0) + Anteisotridecanoyl-CoA => TG(a-21:0/i-22:0/a-13:0) + Coenzyme A
DG(a-21:0/i-22:0/0:0) + Anteisopentadecanoyl-CoA => TG(a-21:0/i-22:0/a-15:0) + Coenzyme A
DG(a-21:0/i-22:0/0:0) + Anteisoheptadecanoyl-CoA => TG(a-21:0/i-22:0/a-17:0) + Coenzyme A
DG(a-21:0/i-22:0/0:0) + Anteisopentacosanoyl-CoA => TG(a-21:0/i-22:0/a-25:0) + Coenzyme A
DG(a-21:0/i-22:0/0:0) + Isododecanoyl-CoA => TG(a-21:0/i-22:0/i-12:0) + Coenzyme A
DG(a-21:0/i-22:0/0:0) + Isotridecanoyl-CoA => TG(a-21:0/i-22:0/i-13:0) + Coenzyme A
DG(a-21:0/i-22:0/0:0) + Isotetradecanoyl-CoA => TG(a-21:0/i-22:0/i-14:0) + Coenzyme A
DG(a-21:0/i-22:0/0:0) + Isopentadecanoyl-CoA => TG(a-21:0/i-22:0/i-15:0) + Coenzyme A
DG(a-21:0/i-22:0/0:0) + Isohexadecanoyl-CoA => TG(a-21:0/i-22:0/i-16:0) + Coenzyme A
DG(a-21:0/i-22:0/0:0) + Isoheptadecanoyl-CoA => TG(a-21:0/i-22:0/i-17:0) + Coenzyme A
DG(a-21:0/i-22:0/0:0) + Isooctadecanoyl-CoA => TG(a-21:0/i-22:0/i-18:0) + Coenzyme A
DG(a-21:0/i-22:0/0:0) + Isononadecanoyl-CoA => TG(a-21:0/i-22:0/i-19:0) + Coenzyme A
DG(a-21:0/i-22:0/0:0) + Isoeicosanoyl-CoA => TG(a-21:0/i-22:0/i-20:0) + Coenzyme A
DG(a-21:0/i-22:0/0:0) + Isoheneicosanoyl-CoA => TG(a-21:0/i-22:0/i-21:0) + Coenzyme A
DG(a-21:0/i-22:0/0:0) + Isodocosanoyl-CoA => TG(a-21:0/i-22:0/i-22:0) + Coenzyme A
DG(a-21:0/i-22:0/0:0) + Isotetracosanoyl-CoA => TG(a-21:0/i-22:0/i-24:0) + Coenzyme A
DG(a-21:0/i-24:0/0:0) + Decanoyl-CoA => TG(a-21:0/i-24:0/10:0) + Coenzyme A
DG(a-21:0/i-24:0/0:0) + Lauroyl-CoA => TG(a-21:0/i-24:0/12:0) + Coenzyme A
DG(a-21:0/i-24:0/0:0) + Tridecanoyl-CoA => TG(a-21:0/i-24:0/13:0) + Coenzyme A
DG(a-21:0/i-24:0/0:0) + Tetradecanoyl-CoA  => TG(a-21:0/i-24:0/14:0) + Coenzyme A
DG(a-21:0/i-24:0/0:0) + Pentadecanoyl-CoA => TG(a-21:0/i-24:0/15:0) + Coenzyme A
DG(a-21:0/i-24:0/0:0) + Palmityl-CoA => TG(a-21:0/i-24:0/16:0) + Coenzyme A
DG(a-21:0/i-24:0/0:0) + Heptadecanoyl-CoA => TG(a-21:0/i-24:0/17:0) + Coenzyme A
DG(a-21:0/i-24:0/0:0) + Stearoyl-CoA => TG(a-21:0/i-24:0/18:0) + Coenzyme A
DG(a-21:0/i-24:0/0:0) + Nonadecanoyl-CoA => TG(a-21:0/i-24:0/19:0) + Coenzyme A
DG(a-21:0/i-24:0/0:0) + Eicosanoyl-CoA => TG(a-21:0/i-24:0/20:0) + Coenzyme A
DG(a-21:0/i-24:0/0:0) + Heneicosanoyl-CoA => TG(a-21:0/i-24:0/21:0) + Coenzyme A
DG(a-21:0/i-24:0/0:0) + Docosanoyl-CoA => TG(a-21:0/i-24:0/22:0) + Coenzyme A
DG(a-21:0/i-24:0/0:0) + Octanoyl-CoA => TG(a-21:0/i-24:0/8:0) + Coenzyme A
DG(a-21:0/i-24:0/0:0) + Anteisotridecanoyl-CoA => TG(a-21:0/i-24:0/a-13:0) + Coenzyme A
DG(a-21:0/i-24:0/0:0) + Anteisopentadecanoyl-CoA => TG(a-21:0/i-24:0/a-15:0) + Coenzyme A
DG(a-21:0/i-24:0/0:0) + Anteisoheptadecanoyl-CoA => TG(a-21:0/i-24:0/a-17:0) + Coenzyme A
DG(a-21:0/i-24:0/0:0) + Anteisopentacosanoyl-CoA => TG(a-21:0/i-24:0/a-25:0) + Coenzyme A
DG(a-21:0/i-24:0/0:0) + Isododecanoyl-CoA => TG(a-21:0/i-24:0/i-12:0) + Coenzyme A
DG(a-21:0/i-24:0/0:0) + Isotridecanoyl-CoA => TG(a-21:0/i-24:0/i-13:0) + Coenzyme A
DG(a-21:0/i-24:0/0:0) + Isotetradecanoyl-CoA => TG(a-21:0/i-24:0/i-14:0) + Coenzyme A
DG(a-21:0/i-24:0/0:0) + Isopentadecanoyl-CoA => TG(a-21:0/i-24:0/i-15:0) + Coenzyme A
DG(a-21:0/i-24:0/0:0) + Isohexadecanoyl-CoA => TG(a-21:0/i-24:0/i-16:0) + Coenzyme A
DG(a-21:0/i-24:0/0:0) + Isoheptadecanoyl-CoA => TG(a-21:0/i-24:0/i-17:0) + Coenzyme A
DG(a-21:0/i-24:0/0:0) + Isooctadecanoyl-CoA => TG(a-21:0/i-24:0/i-18:0) + Coenzyme A
DG(a-21:0/i-24:0/0:0) + Isononadecanoyl-CoA => TG(a-21:0/i-24:0/i-19:0) + Coenzyme A
DG(a-21:0/i-24:0/0:0) + Isoeicosanoyl-CoA => TG(a-21:0/i-24:0/i-20:0) + Coenzyme A
DG(a-21:0/i-24:0/0:0) + Isoheneicosanoyl-CoA => TG(a-21:0/i-24:0/i-21:0) + Coenzyme A
DG(a-21:0/i-24:0/0:0) + Isodocosanoyl-CoA => TG(a-21:0/i-24:0/i-22:0) + Coenzyme A
DG(a-21:0/i-24:0/0:0) + Isotetracosanoyl-CoA => TG(a-21:0/i-24:0/i-24:0) + Coenzyme A
DG(a-25:0/10:0/0:0) + Decanoyl-CoA => TG(a-25:0/10:0/10:0) + Coenzyme A
DG(a-25:0/10:0/0:0) + Lauroyl-CoA => TG(a-25:0/10:0/12:0) + Coenzyme A
DG(a-25:0/10:0/0:0) + Tridecanoyl-CoA => TG(a-25:0/10:0/13:0) + Coenzyme A
DG(a-25:0/10:0/0:0) + Tetradecanoyl-CoA  => TG(a-25:0/10:0/14:0) + Coenzyme A
DG(a-25:0/10:0/0:0) + Pentadecanoyl-CoA => TG(a-25:0/10:0/15:0) + Coenzyme A
DG(a-25:0/10:0/0:0) + Palmityl-CoA => TG(a-25:0/10:0/16:0) + Coenzyme A
DG(a-25:0/10:0/0:0) + Heptadecanoyl-CoA => TG(a-25:0/10:0/17:0) + Coenzyme A
DG(a-25:0/10:0/0:0) + Stearoyl-CoA => TG(a-25:0/10:0/18:0) + Coenzyme A
DG(a-25:0/10:0/0:0) + Nonadecanoyl-CoA => TG(a-25:0/10:0/19:0) + Coenzyme A
DG(a-25:0/10:0/0:0) + Eicosanoyl-CoA => TG(a-25:0/10:0/20:0) + Coenzyme A
DG(a-25:0/10:0/0:0) + Heneicosanoyl-CoA => TG(a-25:0/10:0/21:0) + Coenzyme A
DG(a-25:0/10:0/0:0) + Docosanoyl-CoA => TG(a-25:0/10:0/22:0) + Coenzyme A
DG(a-25:0/10:0/0:0) + Octanoyl-CoA => TG(a-25:0/10:0/8:0) + Coenzyme A
DG(a-25:0/10:0/0:0) + Anteisotridecanoyl-CoA => TG(a-25:0/10:0/a-13:0) + Coenzyme A
DG(a-25:0/10:0/0:0) + Anteisopentadecanoyl-CoA => TG(a-25:0/10:0/a-15:0) + Coenzyme A
DG(a-25:0/10:0/0:0) + Anteisoheptadecanoyl-CoA => TG(a-25:0/10:0/a-17:0) + Coenzyme A
DG(a-25:0/10:0/0:0) + Anteisoheneicosanoyl-CoA => TG(a-25:0/10:0/a-21:0) + Coenzyme A
DG(a-25:0/10:0/0:0) + Isododecanoyl-CoA => TG(a-25:0/10:0/i-12:0) + Coenzyme A
DG(a-25:0/10:0/0:0) + Isotridecanoyl-CoA => TG(a-25:0/10:0/i-13:0) + Coenzyme A
DG(a-25:0/10:0/0:0) + Isotetradecanoyl-CoA => TG(a-25:0/10:0/i-14:0) + Coenzyme A
DG(a-25:0/10:0/0:0) + Isopentadecanoyl-CoA => TG(a-25:0/10:0/i-15:0) + Coenzyme A
DG(a-25:0/10:0/0:0) + Isohexadecanoyl-CoA => TG(a-25:0/10:0/i-16:0) + Coenzyme A
DG(a-25:0/10:0/0:0) + Isoheptadecanoyl-CoA => TG(a-25:0/10:0/i-17:0) + Coenzyme A
DG(a-25:0/10:0/0:0) + Isooctadecanoyl-CoA => TG(a-25:0/10:0/i-18:0) + Coenzyme A
DG(a-25:0/10:0/0:0) + Isononadecanoyl-CoA => TG(a-25:0/10:0/i-19:0) + Coenzyme A
DG(a-25:0/10:0/0:0) + Isoeicosanoyl-CoA => TG(a-25:0/10:0/i-20:0) + Coenzyme A
DG(a-25:0/10:0/0:0) + Isoheneicosanoyl-CoA => TG(a-25:0/10:0/i-21:0) + Coenzyme A
DG(a-25:0/10:0/0:0) + Isodocosanoyl-CoA => TG(a-25:0/10:0/i-22:0) + Coenzyme A
DG(a-25:0/10:0/0:0) + Isotetracosanoyl-CoA => TG(a-25:0/10:0/i-24:0) + Coenzyme A
DG(a-25:0/12:0/0:0) + Decanoyl-CoA => TG(a-25:0/12:0/10:0) + Coenzyme A
DG(a-25:0/12:0/0:0) + Lauroyl-CoA => TG(a-25:0/12:0/12:0) + Coenzyme A
DG(a-25:0/12:0/0:0) + Tridecanoyl-CoA => TG(a-25:0/12:0/13:0) + Coenzyme A
DG(a-25:0/12:0/0:0) + Tetradecanoyl-CoA  => TG(a-25:0/12:0/14:0) + Coenzyme A
DG(a-25:0/12:0/0:0) + Pentadecanoyl-CoA => TG(a-25:0/12:0/15:0) + Coenzyme A
DG(a-25:0/12:0/0:0) + Palmityl-CoA => TG(a-25:0/12:0/16:0) + Coenzyme A
DG(a-25:0/12:0/0:0) + Heptadecanoyl-CoA => TG(a-25:0/12:0/17:0) + Coenzyme A
DG(a-25:0/12:0/0:0) + Stearoyl-CoA => TG(a-25:0/12:0/18:0) + Coenzyme A
DG(a-25:0/12:0/0:0) + Nonadecanoyl-CoA => TG(a-25:0/12:0/19:0) + Coenzyme A
DG(a-25:0/12:0/0:0) + Eicosanoyl-CoA => TG(a-25:0/12:0/20:0) + Coenzyme A
DG(a-25:0/12:0/0:0) + Heneicosanoyl-CoA => TG(a-25:0/12:0/21:0) + Coenzyme A
DG(a-25:0/12:0/0:0) + Docosanoyl-CoA => TG(a-25:0/12:0/22:0) + Coenzyme A
DG(a-25:0/12:0/0:0) + Octanoyl-CoA => TG(a-25:0/12:0/8:0) + Coenzyme A
DG(a-25:0/12:0/0:0) + Anteisotridecanoyl-CoA => TG(a-25:0/12:0/a-13:0) + Coenzyme A
DG(a-25:0/12:0/0:0) + Anteisopentadecanoyl-CoA => TG(a-25:0/12:0/a-15:0) + Coenzyme A
DG(a-25:0/12:0/0:0) + Anteisoheptadecanoyl-CoA => TG(a-25:0/12:0/a-17:0) + Coenzyme A
DG(a-25:0/12:0/0:0) + Anteisoheneicosanoyl-CoA => TG(a-25:0/12:0/a-21:0) + Coenzyme A
DG(a-25:0/12:0/0:0) + Isododecanoyl-CoA => TG(a-25:0/12:0/i-12:0) + Coenzyme A
DG(a-25:0/12:0/0:0) + Isotridecanoyl-CoA => TG(a-25:0/12:0/i-13:0) + Coenzyme A
DG(a-25:0/12:0/0:0) + Isotetradecanoyl-CoA => TG(a-25:0/12:0/i-14:0) + Coenzyme A
DG(a-25:0/12:0/0:0) + Isopentadecanoyl-CoA => TG(a-25:0/12:0/i-15:0) + Coenzyme A
DG(a-25:0/12:0/0:0) + Isohexadecanoyl-CoA => TG(a-25:0/12:0/i-16:0) + Coenzyme A
DG(a-25:0/12:0/0:0) + Isoheptadecanoyl-CoA => TG(a-25:0/12:0/i-17:0) + Coenzyme A
DG(a-25:0/12:0/0:0) + Isooctadecanoyl-CoA => TG(a-25:0/12:0/i-18:0) + Coenzyme A
DG(a-25:0/12:0/0:0) + Isononadecanoyl-CoA => TG(a-25:0/12:0/i-19:0) + Coenzyme A
DG(a-25:0/12:0/0:0) + Isoeicosanoyl-CoA => TG(a-25:0/12:0/i-20:0) + Coenzyme A
DG(a-25:0/12:0/0:0) + Isoheneicosanoyl-CoA => TG(a-25:0/12:0/i-21:0) + Coenzyme A
DG(a-25:0/12:0/0:0) + Isodocosanoyl-CoA => TG(a-25:0/12:0/i-22:0) + Coenzyme A
DG(a-25:0/12:0/0:0) + Isotetracosanoyl-CoA => TG(a-25:0/12:0/i-24:0) + Coenzyme A
DG(a-25:0/13:0/0:0) + Decanoyl-CoA => TG(a-25:0/13:0/10:0) + Coenzyme A
DG(a-25:0/13:0/0:0) + Lauroyl-CoA => TG(a-25:0/13:0/12:0) + Coenzyme A
DG(a-25:0/13:0/0:0) + Tridecanoyl-CoA => TG(a-25:0/13:0/13:0) + Coenzyme A
DG(a-25:0/13:0/0:0) + Tetradecanoyl-CoA  => TG(a-25:0/13:0/14:0) + Coenzyme A
DG(a-25:0/13:0/0:0) + Pentadecanoyl-CoA => TG(a-25:0/13:0/15:0) + Coenzyme A
DG(a-25:0/13:0/0:0) + Palmityl-CoA => TG(a-25:0/13:0/16:0) + Coenzyme A
DG(a-25:0/13:0/0:0) + Heptadecanoyl-CoA => TG(a-25:0/13:0/17:0) + Coenzyme A
DG(a-25:0/13:0/0:0) + Stearoyl-CoA => TG(a-25:0/13:0/18:0) + Coenzyme A
DG(a-25:0/13:0/0:0) + Nonadecanoyl-CoA => TG(a-25:0/13:0/19:0) + Coenzyme A
DG(a-25:0/13:0/0:0) + Eicosanoyl-CoA => TG(a-25:0/13:0/20:0) + Coenzyme A
DG(a-25:0/13:0/0:0) + Heneicosanoyl-CoA => TG(a-25:0/13:0/21:0) + Coenzyme A
DG(a-25:0/13:0/0:0) + Docosanoyl-CoA => TG(a-25:0/13:0/22:0) + Coenzyme A
DG(a-25:0/13:0/0:0) + Octanoyl-CoA => TG(a-25:0/13:0/8:0) + Coenzyme A
DG(a-25:0/13:0/0:0) + Anteisotridecanoyl-CoA => TG(a-25:0/13:0/a-13:0) + Coenzyme A
DG(a-25:0/13:0/0:0) + Anteisopentadecanoyl-CoA => TG(a-25:0/13:0/a-15:0) + Coenzyme A
DG(a-25:0/13:0/0:0) + Anteisoheptadecanoyl-CoA => TG(a-25:0/13:0/a-17:0) + Coenzyme A
DG(a-25:0/13:0/0:0) + Anteisoheneicosanoyl-CoA => TG(a-25:0/13:0/a-21:0) + Coenzyme A
DG(a-25:0/13:0/0:0) + Isododecanoyl-CoA => TG(a-25:0/13:0/i-12:0) + Coenzyme A
DG(a-25:0/13:0/0:0) + Isotridecanoyl-CoA => TG(a-25:0/13:0/i-13:0) + Coenzyme A
DG(a-25:0/13:0/0:0) + Isotetradecanoyl-CoA => TG(a-25:0/13:0/i-14:0) + Coenzyme A
DG(a-25:0/13:0/0:0) + Isopentadecanoyl-CoA => TG(a-25:0/13:0/i-15:0) + Coenzyme A
DG(a-25:0/13:0/0:0) + Isohexadecanoyl-CoA => TG(a-25:0/13:0/i-16:0) + Coenzyme A
DG(a-25:0/13:0/0:0) + Isoheptadecanoyl-CoA => TG(a-25:0/13:0/i-17:0) + Coenzyme A
DG(a-25:0/13:0/0:0) + Isooctadecanoyl-CoA => TG(a-25:0/13:0/i-18:0) + Coenzyme A
DG(a-25:0/13:0/0:0) + Isononadecanoyl-CoA => TG(a-25:0/13:0/i-19:0) + Coenzyme A
DG(a-25:0/13:0/0:0) + Isoeicosanoyl-CoA => TG(a-25:0/13:0/i-20:0) + Coenzyme A
DG(a-25:0/13:0/0:0) + Isoheneicosanoyl-CoA => TG(a-25:0/13:0/i-21:0) + Coenzyme A
DG(a-25:0/13:0/0:0) + Isodocosanoyl-CoA => TG(a-25:0/13:0/i-22:0) + Coenzyme A
DG(a-25:0/13:0/0:0) + Isotetracosanoyl-CoA => TG(a-25:0/13:0/i-24:0) + Coenzyme A
DG(a-25:0/14:0/0:0) + Decanoyl-CoA => TG(a-25:0/14:0/10:0) + Coenzyme A
DG(a-25:0/14:0/0:0) + Lauroyl-CoA => TG(a-25:0/14:0/12:0) + Coenzyme A
DG(a-25:0/14:0/0:0) + Tridecanoyl-CoA => TG(a-25:0/14:0/13:0) + Coenzyme A
DG(a-25:0/14:0/0:0) + Tetradecanoyl-CoA  => TG(a-25:0/14:0/14:0) + Coenzyme A
DG(a-25:0/14:0/0:0) + Pentadecanoyl-CoA => TG(a-25:0/14:0/15:0) + Coenzyme A
DG(a-25:0/14:0/0:0) + Palmityl-CoA => TG(a-25:0/14:0/16:0) + Coenzyme A
DG(a-25:0/14:0/0:0) + Heptadecanoyl-CoA => TG(a-25:0/14:0/17:0) + Coenzyme A
DG(a-25:0/14:0/0:0) + Stearoyl-CoA => TG(a-25:0/14:0/18:0) + Coenzyme A
DG(a-25:0/14:0/0:0) + Nonadecanoyl-CoA => TG(a-25:0/14:0/19:0) + Coenzyme A
DG(a-25:0/14:0/0:0) + Eicosanoyl-CoA => TG(a-25:0/14:0/20:0) + Coenzyme A
DG(a-25:0/14:0/0:0) + Heneicosanoyl-CoA => TG(a-25:0/14:0/21:0) + Coenzyme A
DG(a-25:0/14:0/0:0) + Docosanoyl-CoA => TG(a-25:0/14:0/22:0) + Coenzyme A
DG(a-25:0/14:0/0:0) + Octanoyl-CoA => TG(a-25:0/14:0/8:0) + Coenzyme A
DG(a-25:0/14:0/0:0) + Anteisotridecanoyl-CoA => TG(a-25:0/14:0/a-13:0) + Coenzyme A
DG(a-25:0/14:0/0:0) + Anteisopentadecanoyl-CoA => TG(a-25:0/14:0/a-15:0) + Coenzyme A
DG(a-25:0/14:0/0:0) + Anteisoheptadecanoyl-CoA => TG(a-25:0/14:0/a-17:0) + Coenzyme A
DG(a-25:0/14:0/0:0) + Anteisoheneicosanoyl-CoA => TG(a-25:0/14:0/a-21:0) + Coenzyme A
DG(a-25:0/14:0/0:0) + Isododecanoyl-CoA => TG(a-25:0/14:0/i-12:0) + Coenzyme A
DG(a-25:0/14:0/0:0) + Isotridecanoyl-CoA => TG(a-25:0/14:0/i-13:0) + Coenzyme A
DG(a-25:0/14:0/0:0) + Isotetradecanoyl-CoA => TG(a-25:0/14:0/i-14:0) + Coenzyme A
DG(a-25:0/14:0/0:0) + Isopentadecanoyl-CoA => TG(a-25:0/14:0/i-15:0) + Coenzyme A
DG(a-25:0/14:0/0:0) + Isohexadecanoyl-CoA => TG(a-25:0/14:0/i-16:0) + Coenzyme A
DG(a-25:0/14:0/0:0) + Isoheptadecanoyl-CoA => TG(a-25:0/14:0/i-17:0) + Coenzyme A
DG(a-25:0/14:0/0:0) + Isooctadecanoyl-CoA => TG(a-25:0/14:0/i-18:0) + Coenzyme A
DG(a-25:0/14:0/0:0) + Isononadecanoyl-CoA => TG(a-25:0/14:0/i-19:0) + Coenzyme A
DG(a-25:0/14:0/0:0) + Isoeicosanoyl-CoA => TG(a-25:0/14:0/i-20:0) + Coenzyme A
DG(a-25:0/14:0/0:0) + Isoheneicosanoyl-CoA => TG(a-25:0/14:0/i-21:0) + Coenzyme A
DG(a-25:0/14:0/0:0) + Isodocosanoyl-CoA => TG(a-25:0/14:0/i-22:0) + Coenzyme A
DG(a-25:0/14:0/0:0) + Isotetracosanoyl-CoA => TG(a-25:0/14:0/i-24:0) + Coenzyme A
DG(a-25:0/15:0/0:0) + Decanoyl-CoA => TG(a-25:0/15:0/10:0) + Coenzyme A
DG(a-25:0/15:0/0:0) + Lauroyl-CoA => TG(a-25:0/15:0/12:0) + Coenzyme A
DG(a-25:0/15:0/0:0) + Tridecanoyl-CoA => TG(a-25:0/15:0/13:0) + Coenzyme A
DG(a-25:0/15:0/0:0) + Tetradecanoyl-CoA  => TG(a-25:0/15:0/14:0) + Coenzyme A
DG(a-25:0/15:0/0:0) + Pentadecanoyl-CoA => TG(a-25:0/15:0/15:0) + Coenzyme A
DG(a-25:0/15:0/0:0) + Palmityl-CoA => TG(a-25:0/15:0/16:0) + Coenzyme A
DG(a-25:0/15:0/0:0) + Heptadecanoyl-CoA => TG(a-25:0/15:0/17:0) + Coenzyme A
DG(a-25:0/15:0/0:0) + Stearoyl-CoA => TG(a-25:0/15:0/18:0) + Coenzyme A
DG(a-25:0/15:0/0:0) + Nonadecanoyl-CoA => TG(a-25:0/15:0/19:0) + Coenzyme A
DG(a-25:0/15:0/0:0) + Eicosanoyl-CoA => TG(a-25:0/15:0/20:0) + Coenzyme A
DG(a-25:0/15:0/0:0) + Heneicosanoyl-CoA => TG(a-25:0/15:0/21:0) + Coenzyme A
DG(a-25:0/15:0/0:0) + Docosanoyl-CoA => TG(a-25:0/15:0/22:0) + Coenzyme A
DG(a-25:0/15:0/0:0) + Octanoyl-CoA => TG(a-25:0/15:0/8:0) + Coenzyme A
DG(a-25:0/15:0/0:0) + Anteisotridecanoyl-CoA => TG(a-25:0/15:0/a-13:0) + Coenzyme A
DG(a-25:0/15:0/0:0) + Anteisopentadecanoyl-CoA => TG(a-25:0/15:0/a-15:0) + Coenzyme A
DG(a-25:0/15:0/0:0) + Anteisoheptadecanoyl-CoA => TG(a-25:0/15:0/a-17:0) + Coenzyme A
DG(a-25:0/15:0/0:0) + Anteisoheneicosanoyl-CoA => TG(a-25:0/15:0/a-21:0) + Coenzyme A
DG(a-25:0/15:0/0:0) + Isododecanoyl-CoA => TG(a-25:0/15:0/i-12:0) + Coenzyme A
DG(a-25:0/15:0/0:0) + Isotridecanoyl-CoA => TG(a-25:0/15:0/i-13:0) + Coenzyme A
DG(a-25:0/15:0/0:0) + Isotetradecanoyl-CoA => TG(a-25:0/15:0/i-14:0) + Coenzyme A
DG(a-25:0/15:0/0:0) + Isopentadecanoyl-CoA => TG(a-25:0/15:0/i-15:0) + Coenzyme A
DG(a-25:0/15:0/0:0) + Isohexadecanoyl-CoA => TG(a-25:0/15:0/i-16:0) + Coenzyme A
DG(a-25:0/15:0/0:0) + Isoheptadecanoyl-CoA => TG(a-25:0/15:0/i-17:0) + Coenzyme A
DG(a-25:0/15:0/0:0) + Isooctadecanoyl-CoA => TG(a-25:0/15:0/i-18:0) + Coenzyme A
DG(a-25:0/15:0/0:0) + Isononadecanoyl-CoA => TG(a-25:0/15:0/i-19:0) + Coenzyme A
DG(a-25:0/15:0/0:0) + Isoeicosanoyl-CoA => TG(a-25:0/15:0/i-20:0) + Coenzyme A
DG(a-25:0/15:0/0:0) + Isoheneicosanoyl-CoA => TG(a-25:0/15:0/i-21:0) + Coenzyme A
DG(a-25:0/15:0/0:0) + Isodocosanoyl-CoA => TG(a-25:0/15:0/i-22:0) + Coenzyme A
DG(a-25:0/15:0/0:0) + Isotetracosanoyl-CoA => TG(a-25:0/15:0/i-24:0) + Coenzyme A
DG(a-25:0/16:0/0:0) + Decanoyl-CoA => TG(a-25:0/16:0/10:0) + Coenzyme A
DG(a-25:0/16:0/0:0) + Lauroyl-CoA => TG(a-25:0/16:0/12:0) + Coenzyme A
DG(a-25:0/16:0/0:0) + Tridecanoyl-CoA => TG(a-25:0/16:0/13:0) + Coenzyme A
DG(a-25:0/16:0/0:0) + Tetradecanoyl-CoA  => TG(a-25:0/16:0/14:0) + Coenzyme A
DG(a-25:0/16:0/0:0) + Pentadecanoyl-CoA => TG(a-25:0/16:0/15:0) + Coenzyme A
DG(a-25:0/16:0/0:0) + Palmityl-CoA => TG(a-25:0/16:0/16:0) + Coenzyme A
DG(a-25:0/16:0/0:0) + Heptadecanoyl-CoA => TG(a-25:0/16:0/17:0) + Coenzyme A
DG(a-25:0/16:0/0:0) + Stearoyl-CoA => TG(a-25:0/16:0/18:0) + Coenzyme A
DG(a-25:0/16:0/0:0) + Nonadecanoyl-CoA => TG(a-25:0/16:0/19:0) + Coenzyme A
DG(a-25:0/16:0/0:0) + Eicosanoyl-CoA => TG(a-25:0/16:0/20:0) + Coenzyme A
DG(a-25:0/16:0/0:0) + Heneicosanoyl-CoA => TG(a-25:0/16:0/21:0) + Coenzyme A
DG(a-25:0/16:0/0:0) + Docosanoyl-CoA => TG(a-25:0/16:0/22:0) + Coenzyme A
DG(a-25:0/16:0/0:0) + Octanoyl-CoA => TG(a-25:0/16:0/8:0) + Coenzyme A
DG(a-25:0/16:0/0:0) + Anteisotridecanoyl-CoA => TG(a-25:0/16:0/a-13:0) + Coenzyme A
DG(a-25:0/16:0/0:0) + Anteisopentadecanoyl-CoA => TG(a-25:0/16:0/a-15:0) + Coenzyme A
DG(a-25:0/16:0/0:0) + Anteisoheptadecanoyl-CoA => TG(a-25:0/16:0/a-17:0) + Coenzyme A
DG(a-25:0/16:0/0:0) + Anteisoheneicosanoyl-CoA => TG(a-25:0/16:0/a-21:0) + Coenzyme A
DG(a-25:0/16:0/0:0) + Isododecanoyl-CoA => TG(a-25:0/16:0/i-12:0) + Coenzyme A
DG(a-25:0/16:0/0:0) + Isotridecanoyl-CoA => TG(a-25:0/16:0/i-13:0) + Coenzyme A
DG(a-25:0/16:0/0:0) + Isotetradecanoyl-CoA => TG(a-25:0/16:0/i-14:0) + Coenzyme A
DG(a-25:0/16:0/0:0) + Isopentadecanoyl-CoA => TG(a-25:0/16:0/i-15:0) + Coenzyme A
DG(a-25:0/16:0/0:0) + Isohexadecanoyl-CoA => TG(a-25:0/16:0/i-16:0) + Coenzyme A
DG(a-25:0/16:0/0:0) + Isoheptadecanoyl-CoA => TG(a-25:0/16:0/i-17:0) + Coenzyme A
DG(a-25:0/16:0/0:0) + Isooctadecanoyl-CoA => TG(a-25:0/16:0/i-18:0) + Coenzyme A
DG(a-25:0/16:0/0:0) + Isononadecanoyl-CoA => TG(a-25:0/16:0/i-19:0) + Coenzyme A
DG(a-25:0/16:0/0:0) + Isoeicosanoyl-CoA => TG(a-25:0/16:0/i-20:0) + Coenzyme A
DG(a-25:0/16:0/0:0) + Isoheneicosanoyl-CoA => TG(a-25:0/16:0/i-21:0) + Coenzyme A
DG(a-25:0/16:0/0:0) + Isodocosanoyl-CoA => TG(a-25:0/16:0/i-22:0) + Coenzyme A
DG(a-25:0/16:0/0:0) + Isotetracosanoyl-CoA => TG(a-25:0/16:0/i-24:0) + Coenzyme A
DG(a-25:0/17:0/0:0) + Decanoyl-CoA => TG(a-25:0/17:0/10:0) + Coenzyme A
DG(a-25:0/17:0/0:0) + Lauroyl-CoA => TG(a-25:0/17:0/12:0) + Coenzyme A
DG(a-25:0/17:0/0:0) + Tridecanoyl-CoA => TG(a-25:0/17:0/13:0) + Coenzyme A
DG(a-25:0/17:0/0:0) + Tetradecanoyl-CoA  => TG(a-25:0/17:0/14:0) + Coenzyme A
DG(a-25:0/17:0/0:0) + Pentadecanoyl-CoA => TG(a-25:0/17:0/15:0) + Coenzyme A
DG(a-25:0/17:0/0:0) + Palmityl-CoA => TG(a-25:0/17:0/16:0) + Coenzyme A
DG(a-25:0/17:0/0:0) + Heptadecanoyl-CoA => TG(a-25:0/17:0/17:0) + Coenzyme A
DG(a-25:0/17:0/0:0) + Stearoyl-CoA => TG(a-25:0/17:0/18:0) + Coenzyme A
DG(a-25:0/17:0/0:0) + Nonadecanoyl-CoA => TG(a-25:0/17:0/19:0) + Coenzyme A
DG(a-25:0/17:0/0:0) + Eicosanoyl-CoA => TG(a-25:0/17:0/20:0) + Coenzyme A